Pathway: Aminoacyl-tRNA biosynthesis - Streptococcus dysgalactiae subsp. equisimilis AC-2713
KEGG pathway sdc00970
Organism: Streptococcus dysgalactiae subsp. equisimilis AC-2713 (Prokaryotes > Bacteria > Bacilli > Streptococcus)
The steps and any description are KEGG's general ones. This genome's genes are matched to them by orthology.
Class: Genetic Information Processing > Translation

Reactions:
L-Tyrosine => L-Tyrosyl-tRNA(Tyr). ATP + L-Tyrosine + tRNA(Tyr) <=> AMP + Diphosphate + L-Tyrosyl-tRNA(Tyr) (R02918, EC 6.1.1.1). Catalysed by tyrosyl-tRNA synthetase: tyrS (SDSE_0130).
L-Alanine => L-Alanyl-tRNA. ATP + L-Alanine + tRNA(Ala) <=> AMP + Diphosphate + L-Alanyl-tRNA (R03038, EC 6.1.1.7). Catalysed by alanyl-tRNA synthetase: alaS (SDSE_1473).
L-Arginine => L-Arginyl-tRNA(Arg). ATP + L-Arginine + tRNA(Arg) <=> AMP + Diphosphate + L-Arginyl-tRNA(Arg) (R03646, EC 6.1.1.19). Catalysed by arginyl-tRNA synthetase: argS (SDSE_2197).
L-Asparagine => L-Asparaginyl-tRNA(Asn). ATP + L-Asparagine + tRNA(Asn) <=> AMP + Diphosphate + L-Asparaginyl-tRNA(Asn) (R03648, EC 6.1.1.22). Catalysed by asparaginyl-tRNA synthetase: asnC (SDSE_0710).
L-Asparaginyl-tRNA(Asn) => L-Aspartyl-tRNA(Asn). L-Asparaginyl-tRNA(Asn) + L-Glutamate + Orthophosphate + ADP <=> L-Aspartyl-tRNA(Asn) + L-Glutamine + ATP + H2O (R04212, EC 6.3.5.6). Catalysed by aspartyl-tRNA(Asn)/glutamyl-tRNA(Gln) amidotransferase subunit A: gatA (SDSE_1919); aspartyl-tRNA(Asn)/glutamyl-tRNA(Gln) amidotransferase subunit B: gatB (SDSE_1918); aspartyl-tRNA(Asn)/glutamyl-tRNA(Gln) amidotransferase subunit C: gatC (SDSE_1920).
L-Cysteine => L-Cysteinyl-tRNA(Cys). ATP + L-Cysteine + tRNA(Cys) <=> AMP + Diphosphate + L-Cysteinyl-tRNA(Cys) (R03650, EC 6.1.1.16). Catalysed by cysteinyl-tRNA synthetase: cysS (SDSE_0274).
L-Glutamate => L-Glutamyl-tRNA(Gln). ATP + L-Glutamate + tRNA(Gln) <=> AMP + Diphosphate + L-Glutamyl-tRNA(Gln) (R03651, EC 6.1.1.24). Catalysed by nondiscriminating glutamyl-tRNA synthetase: gltX (SDSE_2058).
Glutaminyl-tRNA => L-Glutamyl-tRNA(Gln). Glutaminyl-tRNA + L-Glutamate + Orthophosphate + ADP <=> L-Glutamyl-tRNA(Gln) + L-Glutamine + ATP + H2O (R03905, EC 6.3.5.7). Catalysed by aspartyl-tRNA(Asn)/glutamyl-tRNA(Gln) amidotransferase subunit A: gatA; aspartyl-tRNA(Asn)/glutamyl-tRNA(Gln) amidotransferase subunit B: gatB; aspartyl-tRNA(Asn)/glutamyl-tRNA(Gln) amidotransferase subunit C: gatC.
Glycine => Glycyl-tRNA(Gly). ATP + Glycine + tRNA(Gly) <=> AMP + Diphosphate + Glycyl-tRNA(Gly) (R03654, EC 6.1.1.14). Catalysed by glycyl-tRNA synthetase alpha chain: glyQ (SDSE_1842); glycyl-tRNA synthetase beta chain: glyS (SDSE_1841).
L-Histidine => L-Histidyl-tRNA(His). ATP + L-Histidine + tRNA(His) <=> AMP + Diphosphate + L-Histidyl-tRNA(His) (R03655, EC 6.1.1.21). Catalysed by histidyl-tRNA synthetase: hisS (SDSE_2204).
L-Isoleucine => L-Isoleucyl-tRNA(Ile). ATP + L-Isoleucine + tRNA(Ile) <=> AMP + Diphosphate + L-Isoleucyl-tRNA(Ile) (R03656, EC 6.1.1.5). Catalysed by isoleucyl-tRNA synthetase: ileS (SDSE_1609).
L-Leucine => L-Leucyl-tRNA. ATP + L-Leucine + tRNA(Leu) <=> AMP + Diphosphate + L-Leucyl-tRNA (R03657, EC 6.1.1.4). Catalysed by leucyl-tRNA synthetase: leuS (SDSE_2110).
L-Lysine => L-Lysyl-tRNA. ATP + L-Lysine + tRNA(Lys) <=> AMP + Diphosphate + L-Lysyl-tRNA (R03658, EC 6.1.1.6). Catalysed by lysyl-tRNA synthetase, class II: lysS (SDSE_0643).
L-Methionine => L-Methionyl-tRNA. ATP + L-Methionine + tRNA(Met) <=> AMP + Diphosphate + L-Methionyl-tRNA (R03659, EC 6.1.1.10). Catalysed by methionyl-tRNA synthetase: metS (SDSE_0491).
L-Methionyl-tRNA + 10-Formyltetrahydrofolate <=> Tetrahydrofolate + N-Formylmethionyl-tRNA (R03940, EC 2.1.2.9). Catalysed by methionyl-tRNA formyltransferase: fmt (SDSE_1789).
L-Phenylalanine => L-Phenylalanyl-tRNA(Phe). ATP + L-Phenylalanine + tRNA(Phe) <=> AMP + Diphosphate + L-Phenylalanyl-tRNA(Phe) (R03660, EC 6.1.1.20). Catalysed by phenylalanyl-tRNA synthetase alpha chain: pheS (SDSE_0776); phenylalanyl-tRNA synthetase beta chain: pheT (SDSE_0777).
L-Proline => L-Prolyl-tRNA(Pro). ATP + L-Proline + tRNA(Pro) <=> AMP + Diphosphate + L-Prolyl-tRNA(Pro) (R03661, EC 6.1.1.15). Catalysed by prolyl-tRNA synthetase: proS (SDSE_0253).
L-Serine => L-Seryl-tRNA(Ser). ATP + L-Serine + tRNA(Ser) <=> AMP + Diphosphate + L-Seryl-tRNA(Ser) (R03662, EC 6.1.1.11). Catalysed by seryl-tRNA synthetase: serS (SDSE_1891).
L-Threonine => L-Threonyl-tRNA(Thr). ATP + L-Threonine + tRNA(Thr) <=> AMP + Diphosphate + L-Threonyl-tRNA(Thr) (R03663, EC 6.1.1.3). Catalysed by threonyl-tRNA synthetase: thrS (SDSE_0579).
L-Tryptophan => L-Tryptophanyl-tRNA(Trp). ATP + L-Tryptophan + tRNA(Trp) <=> AMP + Diphosphate + L-Tryptophanyl-tRNA(Trp) (R03664, EC 6.1.1.2). Catalysed by tryptophanyl-tRNA synthetase: trsA (SDSE_2277).
L-Valine => L-Valyl-tRNA(Val). ATP + L-Valine + tRNA(Val) <=> AMP + Diphosphate + L-Valyl-tRNA(Val) (R03665, EC 6.1.1.9). Catalysed by valyl-tRNA synthetase: valS (SDSE_1674).
L-Aspartate => L-Aspartyl-tRNA(Asp). tRNA(Asp) + L-Aspartate + ATP <=> L-Aspartyl-tRNA(Asp) + Diphosphate + AMP (R05577, EC 6.1.1.12). Catalysed by aspartyl-tRNA synthetase: aspS (SDSE_2203).
L-Glutamate => L-Glutamyl-tRNA(Glu). tRNA(Glu) + L-Glutamate + ATP <=> L-Glutamyl-tRNA(Glu) + Diphosphate + AMP (R05578, EC 6.1.1.24). Catalysed by nondiscriminating glutamyl-tRNA synthetase: gltX.
L-Serine => L-Seryl-tRNA(Sec). ATP + L-Serine + tRNA(Sec) <=> AMP + Diphosphate + L-Seryl-tRNA(Sec) (R08218, EC 6.1.1.11). Catalysed by seryl-tRNA synthetase: serS.

Other genes on the map:
SDSE_0021: tRNA-Ala [K14218]
SDSE_0374: tRNA-Ala [K14218]
SDSE_0103: tRNA-Ala [K14218]
SDSE_0323: tRNA-Ala [K14218]
SDSE_1772: tRNA-Ala [K14218]
SDSE_2284: tRNA-Arg [K14219]
SDSE_0031: tRNA-Arg [K14219]
SDSE_0327: tRNA-Arg [K14219]
SDSE_0378: tRNA-Arg [K14219]
SDSE_0738: tRNA-Arg [K14219]
SDSE_1139: tRNA-Arg [K14219]
SDSE_0326: tRNA-Asn [K14220]
SDSE_0377: tRNA-Asn [K14220]
SDSE_2281: tRNA-Asn [K14220]
SDSE_0025: tRNA-Asp [K14221]
SDSE_1768: tRNA-Asp [K14221]
SDSE_2152: tRNA-Cys [K14222]
SDSE_0116: tRNA-Gln [K14223]
SDSE_1141: tRNA-Gln [K14223]
SDSE_0109: tRNA-Glu [K14224]
SDSE_2282: tRNA-Glu [K14224]
SDSE_1763: tRNA-Glu [K14224]
SDSE_0029: tRNA-Gly [K14225]
SDSE_0038: tRNA-Gly [K14225]
SDSE_0107: tRNA-Gly [K14225]
SDSE_0115: tRNA-His [K14226]
SDSE_0039: tRNA-Ile [K14227]
SDSE_1764: tRNA-Ile [K14227]
SDSE_0108: tRNA-Ile [K14227]
SDSE_0030: tRNA-Leu [K14228]
SDSE_0347: tRNA-Leu [K14228]
SDSE_0117: tRNA-Leu [K14228]
SDSE_0027: tRNA-Leu [K14228]
SDSE_1766: tRNA-Leu [K14228]
SDSE_0026: tRNA-Lys [K14229]
SDSE_1767: tRNA-Lys [K14229]
SDSE_0216: tRNA-Lys [K14229]
SDSE_0036: tRNA-Met [K14230]
SDSE_0111: tRNA-Met [K14230]
SDSE_0033: tRNA-Met [K14230]
SDSE_0034: tRNA-Met [K14230]
SDSE_0037: tRNA-Phe [K14231]
SDSE_0112: tRNA-Phe [K14231]
SDSE_0032: tRNA-Pro [K14232]
SDSE_0110: tRNA-Ser [K14233]
SDSE_0035: tRNA-Ser [K14233]
SDSE_0040: tRNA-Ser [K14233]
SDSE_1874: tRNA-Ser [K14233]
SDSE_0028: tRNA-Thr [K14234]
SDSE_1765: tRNA-Thr [K14234]
SDSE_1681: tRNA-Thr [K14234]
SDSE_0114: tRNA-Trp [K14235]
SDSE_0113: tRNA-Tyr [K14236]
SDSE_1142: tRNA-Tyr [K14236]
SDSE_0024: tRNA-Val [K14237]
SDSE_1769: tRNA-Val [K14237]
SDSE_0106: tRNA-Val [K14237]
